One subsystem of Path2Models BMID000000141101, a genome-scale metabolic model of Streptococcus pyogenes serotype M6 (strain ATCC BAA-946 / MGAS10394): 14 reactions and 16 genes.
The model assigns no subsystems; reactions are grouped by the KEGG pathway of their KEGG reaction, so a group may be only a fragment of its pathway. Arrows are two-way because the pipeline did not curate directions.

reaction | equation | compartment | EC | gene rule | PMID
Acetyl-CoA:acetyl-CoA C-acetyltransferase | CoA + acetoacetyl-CoA(4-) <-> 2 acetyl-CoA(4-) | intracellular | 2.3.1.16, 2.3.1.9 | M6_Spy0166 or M6_Spy0466 or M6_Spy1390 | -
acetyl-CoA:oxaloacetate C-acetyltransferase (thioester-hydrolysing) | H2O + acetyl-CoA(4-) + oxaloacetate <-> H(+) + CoA + citrate | intracellular | 2.3.3.1, 2.3.3.3, 4.1.3.7 | M6_Spy0894 or M6_Spy0895 or M6_Spy0896 | -
citrate hydro-lyase (cis-aconitate-forming) | H2O + cis-aconitate(3-) <-> citrate | intracellular | 4.2.1.3, 4.2.1.4 | - | -
L-Glutamate:ammonia ligase (ADP-forming) | H(+) + L-glutamine zwitterion + ADP + phosphate <-> NH4(+) + ATP + L-glutamate | intracellular | 6.3.1.2 | M6_Spy1607 or MetaCyc_GHNO_1680_MONOMER | -
glycine synthase | glycine + (6S)-5,6,7,8-tetrahydrofolate + NAD(+) <-> NADH(2-) + CO(2) + NH4(+) + (6R)-5,10-methylenetetrahydrofolate | intracellular | 1.4.4.2, 1.8.1.4, 2.1.2.10 | MetaCyc_GHNO_840_MONOMER | -
Formate:NAD+ oxidoreductase | formate + NAD(+) <-> NADH(2-) + CO(2) | intracellular | 1.2.1.2 | - | -
(S)-malate:NAD+ oxidoreductase | H(+) + NADH(2-) + oxaloacetate <-> NAD(+) + (S)-malate | intracellular | 1.1.1.299, 1.1.1.37, 1.1.1.38 | MetaCyc_GHNO_929_MONOMER | -
5,10-Methylenetetrahydrofolate:glycine hydroxymethyltransferase | (6R)-5,10-methylenetetrahydrofolate + H2O + glycine <-> L-serine + (6S)-5,6,7,8-tetrahydrofolate | intracellular | 2.1.2.1 | M6_Spy0863 or MetaCyc_GHNO_923_MONOMER | -
L-Serine:glyoxylate aminotransferase | L-serine + glyoxylate <-> glycine + 3-hydroxypyruvate | intracellular | 2.6.1.45 | M6_Spy0863 | -
10-Formyltetrahydrofolate amidohydrolase | H2O + 10-formyltetrahydrofolate(2-) <-> H(+) + formate + (6S)-5,6,7,8-tetrahydrofolate | intracellular | 3.5.1.10 | - | -
ATP:(R)-glycerate 3-phosphotransferase | H(+) + 3-phospho-D-glycerate + ADP <-> D-glycerate + ATP | intracellular | 2.7.1.31 | M6_Spy1628 or MetaCyc_GHNO_1708_MONOMER | -
4-hydroxy-2-oxoglutarate glyoxylate-lyase (pyruvate-forming) | pyruvate + glyoxylate <-> 4-hydroxy-2-oxoglutarate(2-) | intracellular | 4.1.1.3, 4.1.2.14, 4.1.3.16 | M6_Spy0548 | -
hydrogen-peroxide:hydrogen-peroxide oxidoreductase | 2 H2O + dioxygen <-> 2 hydrogen peroxide | intracellular | 1.11.1.21, 1.11.1.6 | - | -
(3R)-3-Hydroxybutanoyl-CoA hydro-lyase | H2O + crotonoyl-CoA(4-) <-> (R)-3-hydroxybutanoyl-CoA(4-) | intracellular | 1.1.1.36, 4.2.1.55 | MetaCyc_GHNO_1563_MONOMER | -

Subsystem: Glyoxylate and dicarboxylate metabolism